Biosynthesis of ansamycins in Bacillus cereus (strain ZK / E33L)
Subsystem of Path2Models BMID000000141068, a genome-scale metabolic model of Bacillus cereus (strain ZK / E33L). It holds 1 reaction and 2 genes.
The model assigns no subsystems; reactions are grouped by the KEGG pathway of their KEGG reaction, so a group may be only a fragment of its pathway. Arrows are two-way because the pipeline did not curate directions.

- sedoheptulose 7-phosphate(2-) + 1-deoxy-1-imino-D-erythrose 4-phosphate ⇌ 3-amino-3-deoxy-D-fructose 6-phosphate + D-ribose 5-phosphate in the intracellular. sedoheptulose-7-phosphate:D-glyceraldehyde-3-phosphate glycolaldehydetransferase (EC 2.2.1.-, 2.2.1.1), encoded by BCZK3082 or BCZK3388. KEGG R06590.

Genes: BCZK3082, BCZK3388